AGORA2 Staphylococcus aureus M0351: Pentose phosphate pathway
Organism: Staphylococcus aureus M0351
20 reactions and 19 genes.

- ATP + 2-deoxy-D-ribose => 2-deoxy-D-ribose 5-phosphate(2-) + ADP + H+ in the cytosol. Deoxyribokinase (EC 2.7.1.15), encoded by UGW_RS05300. Rhea 30874; KEGG R02750; MetaNetX MNXR97781.
- 2-deoxy-D-ribose 5-phosphate(2-) <=> Acetaldehyde + Glyceraldehyde 3-phosphate in the cytosol. 2-Deoxy-D-ribose-5-phosphate acetaldehyde-lyase (EC 4.1.2.4), encoded by UGW_RS04660 or UGW_RS14620. MetaNetX MNXR50871.
- Glyceraldehyde 3-phosphate + Sedoheptulose 7-phosphate <=> D-Erythrose 4-phosphate + D-Fructose 6-phosphate in the cytosol. Transaldolase (EC 2.2.1.2), encoded by 1158524.3.1725_41.peg. KEGG R01827; MetaNetX MNXR104715.
- Sedoheptulose 1,7-bisphosphate <=> Dihydroxyacetone phosphate + D-Erythrose 4-phosphate in the cytosol. Sedoheptulose 1,7-bisphosphate D-glyceraldehyde-3-phosphate-lyase (EC 4.1.2.13), encoded by UGW_RS14560 or UGW_RS16910. MetaNetX MNXR2186.
- D-Erythrose 4-phosphate + D-xylulose 5-phosphate(2-) <=> D-Fructose 6-phosphate + Glyceraldehyde 3-phosphate in the cytosol. Transketolase (EC 2.2.1.1), encoded by 1158524.3.1289_42.peg. KEGG R01830; MetaNetX MNXR104869.
- alpha-D-Ribose 5-phosphate + D-xylulose 5-phosphate(2-) <=> Glyceraldehyde 3-phosphate + Sedoheptulose 7-phosphate in the cytosol. Transketolase (EC 2.2.1.1), encoded by 1158524.3.1289_42.peg. MetaNetX MNXR104868.
- ATP + Sedoheptulose 7-phosphate => ADP + H+ + Sedoheptulose 1,7-bisphosphate in the cytosol. ATPSedoheptulose 7-phosphate 1-phosphotransferase (EC 2.7.1.11), encoded by UGW_RS12250. MetaNetX MNXR4174.
- 2-Deoxy-D-ribose 1-phosphate <=> 2-deoxy-D-ribose 5-phosphate(2-) in the cytosol. 2-Deoxy-D-Ribose 1-Phosphate 1, 5-Phosphomutase Ec:5.4.2.7, encoded by UGW_RS04665. MetaNetX MNXR4396.
- D-Glucose 6-phosphate + NADP+ => 6-phospho-D-glucono-1,5-lactone + H+ + NADPH in the cytosol. glucose 6-phosphate dehydrogenase, encoded by UGW_RS11320.
- 6-phospho-D-glucono-1,5-lactone + H2O => 6-Phospho-D-gluconate + H+ in the cytosol. 6-Phosphogluconolactonase (EC 3.1.1.31), encoded by 1158524.3.1892_32.peg. Rhea 12559; KEGG R02035; MetaNetX MNXR102539.
- 6-Phospho-D-gluconate + NADP+ => CO2 + NADPH + D-ribulose 5-phosphate(2-) in the cytosol. Phosphogluconate Dehydrogenase (EC 1.1.1.351, 1.1.1.44), encoded by 1158524.3.1457_18.peg. Rhea 10119; KEGG R01528; MetaNetX MNXR100389.
- D-ribulose 5-phosphate(2-) <=> D-xylulose 5-phosphate(2-) in the cytosol. Ribulose 5-Phosphate 3-Epimerase (EC 5.1.3.1), encoded by UGW_RS09930. KEGG R01529; MetaNetX MNXR104083.
- alpha-D-Ribose 5-phosphate <=> D-ribulose 5-phosphate(2-) in the cytosol. Ribose-5-Phosphate Isomerase (EC 5.3.1.6), encoded by UGW_RS15590. MetaNetX MNXR104084.
- ATP + D-gluconate => 6-Phospho-D-gluconate + ADP + H+ in the cytosol. gluconokinase (EC 2.7.1.12), encoded by UGW_RS16405. Rhea 19436; KEGG R01737; MetaNetX MNXR100390.
- alpha-D-Ribose 1-phosphate <=> alpha-D-Ribose 5-phosphate in the cytosol. Phosphopentomutase (EC 5.4.2.-, 5.4.2.2, 5.4.2.7), encoded by UGW_RS04665. MetaNetX MNXR103115.
- ATP + alpha-D-Ribose 5-phosphate <=> AMP + H+ + 5-Phospho-alpha-D-ribose 1-diphosphate in the cytosol. Phosphoribosylpyrophosphate Synthetase (EC 2.7.6.1), encoded by UGW_RS06315. MetaNetX MNXR103215.
- ATP + D-ribose => ADP + H+ + alpha-D-Ribose 5-phosphate in the cytosol. Ribokinase (EC 2.7.1.15), encoded by UGW_RS05300. MetaNetX MNXR103431.
- ATP + D-ribulose => ADP + H+ + D-ribulose 5-phosphate(2-) in the cytosol. D-Ribulokinase (EC 2.7.1.47), encoded by UGW_RS06745.
- ATP + L-Ribulose => ADP + H+ + L-Ribulose 5-phosphate in the cytosol. L-ribulokinase (L-ribulose) (EC 2.7.1.16), encoded by UGW_RS06745. MetaNetX MNXR5448.
- NAD+ + xylitol <=> H+ + NADH + D-xylulose in the cytosol. Xylitol Dehydrogenase (D-Xyulose-Forming) (EC 1.1.1.9), encoded by UGW_RS05240 or UGW_RS05220. MetaNetX MNXR84426.